Taurine and hypotaurine metabolism - Bordetella genomosp. 13
KEGG pathway bgm00430
Organism: Bordetella genomosp. 13 (Prokaryotes > Bacteria > Betaproteobacteria > Bordetella)
Projected from a reference pathway through KEGG orthologs, so not all of it need apply to this organism.
Only part of this genome's gene assignments is listed here.
Class: Metabolism > Metabolism of other amino acids

Phosphate acetyltransferase-acetate kinase pathway, acetyl-CoA => acetate (module M00579, complete in this genome):
Step 1: Acetyl-CoA <=> Acetyl phosphate. Acetyl-CoA + Orthophosphate <=> CoA + Acetyl phosphate (R00230, EC 2.3.1.8). Catalysed by phosphate acetyltransferase: CAL15_01465, CAL15_13620.
Step 2: Acetyl phosphate <=> Acetate. ATP + Acetate <=> ADP + Acetyl phosphate (R00315, EC 2.7.2.1). Catalysed by acetate kinase: CAL15_01460, CAL15_13625.

Further reactions:
- Taurine => 5-L-Glutamyl-taurine. (5-L-Glutamyl)-peptide + Taurine <=> Peptide + 5-L-Glutamyl-taurine (R01687, EC 2.3.2.2). Catalysed by gamma-glutamyltranspeptidase / glutathione hydrolase: CAL15_20125.

Modules complete in this genome:
- Phosphate acetyltransferase-acetate kinase pathway, acetyl-CoA => acetate (M00579)
